16bestgem Phytophthora infestans: retinol biosynthesis
Organism: Phytophthora infestans
3 reactions and 6 genes.

reaction | equation | compartment | EC | gene rule | PMID
all-trans retinyl-ester hydrolase | an all-trans-retinyl ester + H2O → all-trans-retinol + a fatty acid + H+ | cytosol | - | (PITG_20786T0) or (PITG_22946T0 and PITG_22947T0) | -
retinol: NADP+ oxidoreductase | all-trans-retinol + NADP+ ⇌ NADPH + all-trans-retinal + H+ | cytosol | - | PITG_11523T0 | -
RXN-12579 | H2O + a dietary all-trans-retinyl ester → all-trans-retinol + a fatty acid + H+ | cytosol | - | (PITG_05669T0) or (PITG_18070T0) | -

Genes: PITG_11523T0, PITG_20786T0, PITG_22946T0, PITG_22947T0, PITG_05669T0, PITG_18070T0